Phenylalanine, tyrosine and tryptophan biosynthesis in Gardnerella vaginalis
Subsystem of 2702.517 (emmamglass/bacterialvaginosis_interactions), a genome-scale metabolic model of Gardnerella vaginalis. It holds 16 reactions and 14 genes.
The model file names no subsystems; reactions are grouped by the subsystem or pathway that their identifiers have in BiGG, VMH, KEGG or MetaCyc, so a group may be only a fragment of its pathway.
The model names genes by KEGG entries, such as ptp:RCA23_c30470. These are probably homologs, not this organism's own genes.

1. Shikimate 5-Dehydrogenase, EC 1.1.1.25, 1.1.1.282
   Shikimate + NADP ⇌ 3-Dehydroshikimate + NADPH + H+  (cytosol)
   Genes: ptp:RCA23_c30470 or gva:HMPREF0424_0911

2. 3-DEHYDROQUINATE-DEHYDRATASE-RXN, EC 4.2.1.10
   5-Dehydroquinate ⇌ H2O + 3-Dehydroshikimate  (cytosol)
   Genes: gva:HMPREF0424_0381

3. ATP:shikimate 3-phosphotransferase, EC 2.7.1.71
   ATP + Shikimate ⇌ ADP + H+ + 3-phosphoshikimate  (cytosol)
   Genes: gva:HMPREF0424_0380

4. 3-Phosphoshikimate 1-Carboxyvinyltransferase, EC 2.5.1.19
   3-phosphoshikimate + Phosphoenolpyruvate → 5-O--1-Carboxyvinyl-3-phosphoshikimate + Phosphate  (cytosol)
   Genes: gva:HMPREF0424_0622

5. Chorismate Synthase, EC 4.2.3.5
   5-O--1-Carboxyvinyl-3-phosphoshikimate → Phosphate + Chorismate  (cytosol)
   Genes: gva:HMPREF0424_0379

6. Chorismate Mutase, EC 5.4.99.5
   Chorismate → Prephenate  (cytosol)
   Genes: gva:HMPREF0424_0113 or gva:HMPREF0424_0482

7. Prephenate Dehydratase, EC 4.2.1.51, 4.2.1.91
   H+ + Prephenate → H2O + CO2 + Phenylpyruvate  (cytosol)
   Genes: gva:HMPREF0424_0482 or vfi:VF_1270 or bbay:A4V04_08065

8. Prephenate Dehydrogenase, EC 1.3.1.12
   NAD + Prephenate → NADH + CO2 + p-hydroxyphenylpyruvate  (cytosol)
   Genes: gva:HMPREF0424_0483

9. L-Arogenate hydro-lyase (decarboxylating), EC 4.2.1.51, 4.2.1.91
   Pretyrosine + H+ → L-Phenylalanine + H2O + CO2  (cytosol)
   Genes: gva:HMPREF0424_0482 or vfi:VF_1270 or bbay:A4V04_08065

10. ANPRT, EC 2.4.2.18
   Anthranilate + PRPP → N-5-phosphoribosyl-anthranilate + PPi + H+  (cytosol)
   Genes: daa:AKL17_1428

11. N-(5-Phospho-beta-D-ribosyl)anthranilate ketol-isomerase, EC 5.3.1.24
   N-5-phosphoribosyl-anthranilate ⇌ 1-(2-carboxyphenylamino)-1-deoxyribulose 5-phosphate  (cytosol)

12. 1-(2-Carboxyphenylamino)-1-Deoxy-D-Ribulose-5-Phosphate Carboxy-Lyase(Cyclizing), EC 4.1.1.48
   1-(2-carboxyphenylamino)-1-deoxyribulose 5-phosphate + H+ → H2O + CO2 + Indoleglycerol phosphate  (cytosol)

13. (1S,2R)-1-C-(Indol-3-Yl)Glycerol 3-Phosphate D-Glyceraldehyde-3-Phosphate-Lyase, EC 4.1.2.8, 4.2.1.20
   Indoleglycerol phosphate ⇌ indol + Glyceraldehyde3-phosphate  (cytosol)
   Genes: gva:HMPREF0424_1349

14. L-Serine hydro-lyase (adding indoleglycerol-phosphate), EC 4.2.1.122, 4.2.1.20
   L-Serine + indol → L-Tryptophan + H2O  (cytosol)
   Genes: gva:HMPREF0424_1349

15. Dahpsyn-Rxn.N, EC 2.5.1.54, 4.1.2.15
   H2O + Phosphoenolpyruvate + D-Erythrose4-phosphate → Phosphate + DAHP  (cytosol)
   Genes: gva:HMPREF0424_0218

16. 3-Dehydroquinate-Synthase-Rxn.D, EC 4.2.3.4
   DAHP → 5-Dehydroquinate + Phosphate  (cytosol)
   Genes: gva:HMPREF0424_0380

Genes: gva:HMPREF0424_1349, ptp:RCA23_c30470, gva:HMPREF0424_0911, gva:HMPREF0424_0622, gva:HMPREF0424_0113, gva:HMPREF0424_0482, gva:HMPREF0424_0380, vfi:VF_1270, bbay:A4V04_08065, gva:HMPREF0424_0379, gva:HMPREF0424_0381, daa:AKL17_1428, gva:HMPREF0424_0218, gva:HMPREF0424_0483